Lactobacillus crispatus strain UMNLC22 (Tjmoutinho/Lactobacillus): Nicotinate and nicotinamide metabolism
Organism: Lactobacillus crispatus
8 reactions and 7 genes.
The model file names no subsystems; reactions are grouped by the subsystem or pathway that their identifiers have in BiGG, VMH, KEGG or MetaCyc, so a group may be only a fragment of its pathway.

1. Nicotinamide amidohydrolase (rxn00938_c), EC 3.5.1.19, 3.5.1.4
   H2O + Nicotinamide -> NH3 + Niacin  (cytosol)
   Genes: 47770__SBML_DOTVSBML_DOT__peg_._759

2. Nicotinate D-ribonucleotide:diphosphate phosphoribosyltransferase (rxn01265_c), EC 2.4.2.11
   PPi + Nicotinate ribonucleotide <-> PRPP + Niacin  (cytosol)
   Genes: 47770__SBML_DOTVSBML_DOT__peg_._426

3. Nicotinate-nucleotide:pyrophosphate phosphoribosyltransferase (carboxylating) (rxn02402_c), EC 2.4.2.19
   H+ + PRPP + Quinolinate -> CO2 + PPi + Nicotinate ribonucleotide  (cytosol)
   Genes: 47770__SBML_DOTVSBML_DOT__peg_._851

4. ATP:nicotinamide-nucleotide adenylyltransferase (rxn02155_c), EC 2.7.7.1, 2.7.7.18
   ATP + Nicotinate ribonucleotide <-> PPi + Deamido-NAD  (cytosol)
   Genes: 47770__SBML_DOTVSBML_DOT__peg_._983 or 47770__SBML_DOTVSBML_DOT__peg_._983

5. deamido-NAD+:ammonia ligase (AMP-forming) (rxn00138_c), EC 6.3.1.5, 6.3.5.1
   ATP + NH3 + Deamido-NAD -> NAD + PPi + AMP + 2 H+  (cytosol)
   Genes: 47770__SBML_DOTVSBML_DOT__peg_._427

6. ATP:N-ribosylnicotinamide 5'-phosphotransferase (rxn01671_c), EC 2.7.1.22
   ATP + N-Ribosylnicotinamide <-> ADP + H+ + Nicotinamide ribonucleotide  (cytosol)
   Genes: 47770__SBML_DOTVSBML_DOT__peg_._1067

7. ATP:nicotinamide-nucleotide adenylyltransferase (rxn00105_c), EC 2.7.7.1, 2.7.7.18
   ATP + Nicotinamide ribonucleotide <-> NAD + PPi  (cytosol)
   Genes: 47770__SBML_DOTVSBML_DOT__peg_._983

8. ATP:NAD+ 2'-phosphotransferase (rxn00077_c), EC 2.7.1.23
   ATP + NAD <-> NADP + ADP + H+  (cytosol)
   Genes: 47770__SBML_DOTVSBML_DOT__peg_._32